Alanine, aspartate and glutamate metabolism in an organism or community that the file does not name
Subsystem of BR_RA_Cellulose (itsamit/BovineGut), a genome-scale metabolic model of an organism or community that the file does not name. It holds 27 reactions and 42 genes.
The model file names no subsystems; reactions are grouped by the subsystem or pathway that their identifiers have in BiGG, VMH, KEGG or MetaCyc, so a group may be only a fragment of its pathway.

1. N-Acetyl-L-aspartate amidohydrolase (rxn00345_c0br), EC 3.5.1.15
   N-Acetyl-L-aspartate + H2O <=> Acetate + L-Aspartate  (c0br)
   Genes: fig|6666666.1104739.peg.375

2. L-Aspartic acid:oxygen oxidoreductase (deaminating) (rxn00262_c0br), EC 1.4.3.16, 1.4.3.2
   O2 + H2O + L-Aspartate => H2O2 + NH3 + Oxaloacetate  (c0br)
   Genes: fig|6666666.1104739.peg.541

3. L-Aspartate:2-oxoglutarate aminotransferase (rxn00260_c0br), EC 2.6.1.1
   2-Oxoglutarate + L-Aspartate <=> L-Glutamate + Oxaloacetate  (c0br)
   Genes: fig|6666666.1104739.peg.1601 or fig|6666666.1104739.peg.739 or fig|6666666.1104739.peg.1702 or fig|6666666.1104739.peg.744 or fig|6666666.1104739.peg.1002 or fig|6666666.1104739.peg.1310

4. L glutamine D fructose 6 phosphate isomerase deaminating (rxn00555_c0br), EC 2.6.1.16
   L-Glutamine + D-fructose-6-phosphate <=> L-Glutamate + D-Glucosamine phosphate  (c0br)
   Genes: fig|6666666.1104739.peg.394 or fig|6666666.1104739.peg.1538

5. L-Glutamate:ammonia ligase (ADP-forming) (rxn00187_c0br), EC 6.3.1.2
   ATP + NH3 + L-Glutamate => ADP + Phosphate + L-Glutamine + H+  (c0br)
   Genes: fig|6666666.1104739.peg.1521 or fig|6666666.1104739.peg.606

6. L-Glutamine amidohydrolase (rxn00189_c0br), EC 3.5.1.2, 3.5.1.38, 6.3.5.4
   H2O + L-Glutamine => NH3 + L-Glutamate  (c0br)
   Genes: fig|6666666.1104739.peg.451

7. L-Glutamate:NADP+ oxidoreductase (deaminating) (rxn00184_c0br), EC 1.4.1.3, 1.4.1.4
   H2O + NADP + L-Glutamate <=> NADPH + NH3 + 2-Oxoglutarate + H+  (c0br)
   Genes: fig|6666666.1104739.peg.1142

8. L-Glutamate:NADP+ oxidoreductase (transaminating) (rxn00085_c0br), EC 1.4.1.13
   NADP + 2 L-Glutamate <=> NADPH + 2-Oxoglutarate + L-Glutamine + H+  (c0br)
   Genes: (fig|6666666.1104739.peg.226) and (fig|6666666.1104739.peg.225)

9. L-aspartate:L-glutamine amido-ligase (AMP-forming) (rxn00416_c0br), EC 6.3.5.4
   L-Glutamine + ATP + H2O + L-Aspartate => L-Asparagine + 2 H+ + AMP + L-Glutamate + PPi  (c0br)
   Genes: unknown gene

10. L glutamate 1 carboxy lyase 4 aminobutanoate forming (rxn00194_c0br), EC 4.1.1.15
   L-Glutamate + H+ => CO2 + GABA  (c0br)
   Genes: fig|6666666.1104739.peg.1387

11. L-Citrulline:L-aspartate ligase (AMP-forming) (rxn01434_c0br), EC 6.3.4.5
   ATP + L-Aspartate + Citrulline <=> PPi + AMP + 2 H+ + L-Argininosuccinate  (c0br)
   Genes: fig|6666666.1104739.peg.316

12. 2 Nomega L argininosuccinate arginine lyase fumarate forming (rxn00802_c0br), EC 4.3.2.1
   L-Argininosuccinate <=> L-Arginine + Fumarate  (c0br)
   Genes: fig|6666666.1104739.peg.317

13. L-Alanine:glyoxylate aminotransferase (rxn00272_c0br), EC 2.6.1.44
   Glyoxalate + L-Alanine <=> Pyruvate + Glycine  (c0br)
   Genes: (fig|6666666.1104739.peg.1377) and (fig|6666666.1104739.peg.1377)

14. Carbon dioxide ammonia ligase ADP forming carbamate phosphorylating (rxn00113_c0br), EC 6.3.4.16, 6.3.4.16-
   H2O + 2 ATP + CO2 + NH3 <=> Carbamoylphosphate + 2 ADP + Phosphate + 3 H+  (c0br)
   Genes: fig|6666666.1104739.peg.180

15. N-Acetyl-L-aspartate amidohydrolase (rxn00345_c0ra), EC 3.5.1.15
   N-Acetyl-L-aspartate + H2O <=> Acetate + L-Aspartate  (c0ra)
   Genes: fig|6666666.1104744.peg.2848

16. L-Aspartic acid:oxygen oxidoreductase (deaminating) (rxn00262_c0ra), EC 1.4.3.16, 1.4.3.2
   O2 + H2O + L-Aspartate => H2O2 + NH3 + Oxaloacetate  (c0ra)
   Genes: fig|6666666.1104744.peg.3374

17. L-Aspartate:2-oxoglutarate aminotransferase (rxn00260_c0ra), EC 2.6.1.1
   2-Oxoglutarate + L-Aspartate <=> L-Glutamate + Oxaloacetate  (c0ra)
   Genes: fig|6666666.1104744.peg.1895 or fig|6666666.1104744.peg.994

18. L glutamine D fructose 6 phosphate isomerase deaminating (rxn00555_c0ra), EC 2.6.1.16
   L-Glutamine + D-fructose-6-phosphate <=> L-Glutamate + D-Glucosamine phosphate  (c0ra)
   Genes: fig|6666666.1104744.peg.1109

19. L-Glutamate:ammonia ligase (ADP-forming) (rxn00187_c0ra), EC 6.3.1.2
   ATP + NH3 + L-Glutamate <=> ADP + Phosphate + L-Glutamine + H+  (c0ra)
   Genes: fig|6666666.1104744.peg.232 or fig|6666666.1104744.peg.2829

20. L-aspartate:L-glutamine amido-ligase (AMP-forming) (rxn00416_c0ra), EC 6.3.5.4
   L-Glutamine + H2O + ATP + L-Aspartate => L-Asparagine + PPi + AMP + L-Glutamate + 2 H+  (c0ra)
   Genes: fig|6666666.1104744.peg.1661 or fig|6666666.1104744.peg.1086

21. L-Glutamate:NADP+ oxidoreductase (deaminating) (rxn00184_c0ra), EC 1.4.1.3, 1.4.1.4
   H2O + NADP + L-Glutamate <=> NADPH + NH3 + 2-Oxoglutarate + H+  (c0ra)
   Genes: fig|6666666.1104744.peg.1090 or fig|6666666.1104744.peg.2650

22. L-Glutamate:NADP+ oxidoreductase (transaminating) (rxn00085_c0ra), EC 1.4.1.13
   NADP + 2 L-Glutamate <=> NADPH + 2-Oxoglutarate + L-Glutamine + H+  (c0ra)
   Genes: (fig|6666666.1104744.peg.4007 or fig|6666666.1104744.peg.1628 or fig|6666666.1104744.peg.1627) and (fig|6666666.1104744.peg.1629)

23. L glutamate 1 carboxy lyase 4 aminobutanoate forming (rxn00194_c0ra), EC 4.1.1.15
   L-Glutamate + H+ => CO2 + GABA  (c0ra)
   Genes: fig|6666666.1104744.peg.1341 or fig|6666666.1104744.peg.2994

24. L-Aspartate:ammonia ligase (AMP-forming) (rxn00340_c0ra), EC 6.3.1.1, 6.3.5.4
   ATP + NH3 + L-Aspartate <=> PPi + AMP + 2 H+ + L-Asparagine  (c0ra)
   Genes: fig|6666666.1104744.peg.2860

25. L-Citrulline:L-aspartate ligase (AMP-forming) (rxn01434_c0ra), EC 6.3.4.5
   Citrulline + ATP + L-Aspartate <=> PPi + AMP + 2 H+ + L-Argininosuccinate  (c0ra)
   Genes: fig|6666666.1104744.peg.2236

26. 2 Nomega L argininosuccinate arginine lyase fumarate forming (rxn00802_c0ra), EC 4.3.2.1
   L-Argininosuccinate <=> L-Arginine + Fumarate  (c0ra)
   Genes: fig|6666666.1104744.peg.2238

27. Carbon dioxide ammonia ligase ADP forming carbamate phosphorylating (rxn00113_c0ra), EC 6.3.4.16, 6.3.4.16-
   H2O + 2 ATP + CO2 + NH3 <=> Carbamoylphosphate + 2 ADP + Phosphate + 3 H+  (c0ra)
   Genes: fig|6666666.1104744.peg.1625

Genes: fig|6666666.1104739.peg.541, fig|6666666.1104739.peg.317, fig|6666666.1104739.peg.375, fig|6666666.1104739.peg.1377, fig|6666666.1104739.peg.394, fig|6666666.1104739.peg.1538, fig|6666666.1104739.peg.1521, fig|6666666.1104739.peg.606, fig|6666666.1104739.peg.180, fig|6666666.1104739.peg.451, fig|6666666.1104739.peg.1142, fig|6666666.1104739.peg.1601, fig|6666666.1104739.peg.739, fig|6666666.1104739.peg.1702, fig|6666666.1104739.peg.744, fig|6666666.1104739.peg.1002, fig|6666666.1104739.peg.1310, fig|6666666.1104739.peg.1387, fig|6666666.1104739.peg.316, fig|6666666.1104739.peg.226, fig|6666666.1104739.peg.225, fig|6666666.1104744.peg.3374, fig|6666666.1104744.peg.1661, fig|6666666.1104744.peg.1086, fig|6666666.1104744.peg.2238, fig|6666666.1104744.peg.2848, fig|6666666.1104744.peg.2860, fig|6666666.1104744.peg.1109, fig|6666666.1104744.peg.232, fig|6666666.1104744.peg.2829, fig|6666666.1104744.peg.1625, fig|6666666.1104744.peg.1090, fig|6666666.1104744.peg.2650, fig|6666666.1104744.peg.1895, fig|6666666.1104744.peg.994, fig|6666666.1104744.peg.1341, fig|6666666.1104744.peg.2994, fig|6666666.1104744.peg.2236, fig|6666666.1104744.peg.4007, fig|6666666.1104744.peg.1628, fig|6666666.1104744.peg.1627, fig|6666666.1104744.peg.1629